One subsystem of Shewanella_woodyi_ATCC_51908_SEED_model (yw595/SEED), a genome-scale metabolic model of Shewanella woodyi ATCC 51908: 5 reactions and 4 genes.

1. Sedoheptulose-7-phosphate:D-glyceraldehyde-3-phosphate, EC 2.2.1.1
   Glyceraldehyde3-phosphate + Sedoheptulose7-phosphate <-> ribose-5-phosphate + D-Xylulose5-phosphate  (cytosol)
   Genes: peg.868

2. D-Fructose 6-phosphate:D-glyceraldehyde-3-phosphate glycolaldehyde, EC 2.2.1.1
   D-fructose-6-phosphate + Glyceraldehyde3-phosphate <-> D-Xylulose5-phosphate + D-Erythrose4-phosphate  (cytosol)
   Genes: peg.868

3. D-Ribulose-5-phosphate 3-epimerase, EC 5.1.3.1
   D-Ribulose5-phosphate <-> D-Xylulose5-phosphate  (cytosol)
   Genes: peg.345

4. Sedoheptulose-7-phosphate:D-glyceraldehyde-3-phosphate, EC 2.2.1.2
   Glyceraldehyde3-phosphate + Sedoheptulose7-phosphate <-> D-fructose-6-phosphate + D-Erythrose4-phosphate  (cytosol)
   Genes: peg.1269

5. beta-D-Glucose-6-phosphate:NADP+ 1-oxoreductase, EC 1.1.1.49
   NADP + beta-D-Glucose 6-phosphate <-> NADPH + H+ + 6-phospho-D-glucono-1-5-lactone  (cytosol)
   Genes: peg.2511

Subsystem: Pentose phosphate pathway